# Nucleotide metabolism - Bdellovibrio bacteriovorus Tiberius
KEGG pathway bbat01232
Organism: Bdellovibrio bacteriovorus Tiberius (Prokaryotes > Bacteria > Bdellovibrionota > Bdellovibrio)
Projected from a reference pathway through KEGG orthologs, so not all of it need apply to this organism.
Class: Pathway map

Deoxyribonucleotide biosynthesis, ADP/GDP/CDP/UDP => dATP/dGTP/dCTP/dUTP (module M00053, complete in this genome)
(1) ADP => dADP. dADP + Thioredoxin disulfide + H2O <=> Thioredoxin + ADP (R02017, EC 1.17.4.1). Catalysed by ribonucleoside-diphosphate reductase alpha chain: nrdE (Bdt_1173), nrdA (Bdt_1955); ribonucleoside-diphosphate reductase beta chain: nrdB (Bdt_1954).
(2) dADP <=> dATP. ATP + dADP <=> ADP + dATP (R01137, EC 2.7.4.6). Catalysed by nucleoside-diphosphate kinase: ndk (Bdt_3697).
(3) New starting compound: GDP => dGDP. dGDP + Thioredoxin disulfide + H2O <=> GDP + Thioredoxin (R02019, EC 1.17.4.1). Catalysed by ribonucleoside-diphosphate reductase alpha chain: nrdE, nrdA; ribonucleoside-diphosphate reductase beta chain: nrdB.
(4) dGDP <=> dGTP. ATP + dGDP <=> ADP + dGTP (R01857, EC 2.7.4.6). Catalysed by nucleoside-diphosphate kinase: ndk.
(5) New starting compound: CDP => dCDP. dCDP + Thioredoxin disulfide + H2O <=> Thioredoxin + CDP (R02024, EC 1.17.4.1). Catalysed by ribonucleoside-diphosphate reductase alpha chain: nrdE, nrdA; ribonucleoside-diphosphate reductase beta chain: nrdB.
(6) dCDP <=> dCTP. ATP + dCDP <=> ADP + dCTP (R02326, EC 2.7.4.6). Catalysed by nucleoside-diphosphate kinase: ndk.
(7) New starting compound: UDP <=> dUDP. dUDP + Thioredoxin disulfide + H2O <=> Thioredoxin + UDP (R02018, EC 1.17.4.1). Catalysed by ribonucleoside-diphosphate reductase alpha chain: nrdE, nrdA; ribonucleoside-diphosphate reductase beta chain: nrdB.
(8) dUDP <=> dUTP. ATP + dUDP <=> ADP + dUTP (R02331, EC 2.7.4.6). Catalysed by nucleoside-diphosphate kinase: ndk.

Pyrimidine deoxyribonucleotide biosynthesis, UDP => dTTP (module M00938, complete in this genome)
(1) UDP <=> dUDP. Reaction R02018 (nrdE, nrdA, nrdB), as in step 7 of module M00053.
(2) dUDP <=> dUTP. Reaction R02331 (ndk), as in step 8 of module M00053.
(3) dUTP => dUMP. dUTP + H2O <=> dUMP + Diphosphate (R02100, EC 3.6.1.23). Catalysed by dUTP diphosphatase: dut (Bdt_1548).
(4) dUMP => dTMP. dUMP + 5,10-Methylenetetrahydrofolate <=> Dihydrofolate + dTMP (R02101, EC 2.1.1.45). Catalysed by thymidylate synthase: thyA (Bdt_3155).
(5) dTMP => dTDP. ATP + dTMP <=> ADP + dTDP (R02094, EC 2.7.4.9). Catalysed by dTMP kinase: tmk (Bdt_0983).
(6) dTDP <=> dTTP. ATP + dTDP <=> ADP + dTTP (R02093, EC 2.7.4.6). Catalysed by nucleoside-diphosphate kinase: ndk.

Guanine ribonucleotide biosynthesis, IMP => GDP,GTP (module M00050, complete in this genome)
(1) IMP => Xanthosine 5'-phosphate. IMP + NAD+ + H2O <=> Xanthosine 5'-phosphate + NADH + H+ (R01130, EC 1.1.1.205). Catalysed by IMP dehydrogenase: guaB (Bdt_1755), guaB (Bdt_2044).
(2) Xanthosine 5'-phosphate => GMP. ATP + Xanthosine 5'-phosphate + Ammonia <=> AMP + Diphosphate + GMP (R01230, EC 6.3.5.2). Catalysed by GMP synthase (glutamine-hydrolysing): guaA (Bdt_2043). Alternatively: ATP + Xanthosine 5'-phosphate + L-Glutamine + H2O <=> AMP + Diphosphate + GMP + L-Glutamate (R01231, EC 6.3.5.2). Catalysed by GMP synthase (glutamine-hydrolysing): guaA.
(3) GMP <=> GDP. ATP + GMP <=> ADP + GDP (R00332, EC 2.7.4.8). Catalysed by guanylate kinase: gmk (Bdt_1561).
(4) GDP <=> GTP. ATP + GDP <=> ADP + GTP (R00330, EC 2.7.4.6). Catalysed by nucleoside-diphosphate kinase: ndk.

Pyrimidine ribonucleotide biosynthesis, UMP => UDP/UTP,CDP/CTP (module M00052, complete in this genome)
(1) UMP <=> UDP. ATP + UMP <=> ADP + UDP (R00158, EC 2.7.4.22). Catalysed by uridylate kinase: pyrH (Bdt_3661).
(2) UDP <=> UTP. ATP + UDP <=> ADP + UTP (R00156, EC 2.7.4.6). Catalysed by nucleoside-diphosphate kinase: ndk.
(3) UTP => CTP. ATP + UTP + Ammonia <=> ADP + Orthophosphate + CTP (R00571, EC 6.3.4.2). Catalysed by CTP synthase: pyrG (Bdt_0766). Alternatively: ATP + UTP + L-Glutamine + H2O <=> ADP + Orthophosphate + CTP + L-Glutamate (R00573, EC 6.3.4.2). Catalysed by CTP synthase: pyrG.
(4) CTP <=> CDP. ATP + CDP <=> ADP + CTP (R00570, EC 2.7.4.6). Catalysed by nucleoside-diphosphate kinase: ndk.

Adenine ribonucleotide biosynthesis, IMP => ADP,ATP (module M00049, complete in this genome)
(1) IMP => N6-(1,2-Dicarboxyethyl)-AMP. GTP + IMP + L-Aspartate <=> GDP + Orthophosphate + N6-(1,2-Dicarboxyethyl)-AMP (R01135, EC 6.3.4.4). Catalysed by adenylosuccinate synthase: purA (Bdt_1455).
(2) N6-(1,2-Dicarboxyethyl)-AMP => AMP. N6-(1,2-Dicarboxyethyl)-AMP <=> Fumarate + AMP (R01083, EC 4.3.2.2). Catalysed by adenylosuccinate lyase: purB (Bdt_1921).
(3) AMP <=> ADP. ATP + AMP <=> 2 ADP (R00127, EC 2.7.4.3). Catalysed by adenylate kinase: adk (Bdt_2890).
(4) ADP <=> ATP. ATP + NDP <=> ADP + Nucleoside triphosphate (R00331, EC 2.7.4.6). Catalysed by nucleoside-diphosphate kinase: ndk.

Guanine ribonucleotide degradation, GMP => Urate (module M00959, partly present)
(1) GMP => Guanosine. Reaction R01227. No gene is listed for this step.
(2) Guanosine <=> Guanine. Guanosine + Orthophosphate <=> Guanine + alpha-D-Ribose 1-phosphate (R02147, EC 2.4.2.1). Catalysed by purine-nucleoside phosphorylase: pnp (Bdt_3725); purine-nucleoside/S-methyl-5'-thioadenosine phosphorylase / adenosine deaminase: Bdt_3670.
(3) Guanine => Xanthine. Guanine + H2O <=> Xanthine + Ammonia (R01676, EC 3.5.4.3). Catalysed by guanine deaminase: Bdt_0084, Bdt_1885.
(4) Xanthine => Urate. Xanthine + NAD+ + H2O <=> Urate + NADH + H+ (R02103, EC 1.17.1.4). Catalysed by xanthine dehydrogenase small subunit: xdhA (Bdt_2548); xanthine dehydrogenase large subunit: xdhB (Bdt_2549).

Further reactions
Adenosine => Inosine. Adenosine + H2O <=> Inosine + Ammonia (R01560, EC 3.5.4.4). Catalysed by adenosine deaminase: add (Bdt_3385); purine-nucleoside/S-methyl-5'-thioadenosine phosphorylase / adenosine deaminase: Bdt_3670.
Inosine <=> Hypoxanthine. Inosine + Orthophosphate <=> Hypoxanthine + alpha-D-Ribose 1-phosphate (R01863, EC 2.4.2.1). Catalysed by purine-nucleoside phosphorylase: pnp; purine-nucleoside/S-methyl-5'-thioadenosine phosphorylase / adenosine deaminase: Bdt_3670.
Hypoxanthine => Xanthine. Hypoxanthine + NAD+ + H2O <=> Xanthine + NADH + H+ (R01768, EC 1.17.1.4). Catalysed by xanthine dehydrogenase small subunit: xdhA; xanthine dehydrogenase large subunit: xdhB.
AMP => Adenine. AMP + H2O <=> Adenine + D-Ribose 5-phosphate (R00182, EC 3.2.2.4). Catalysed by AMP nucleosidase: amn (Bdt_1221).
Adenine <=> AMP. AMP + Diphosphate <=> Adenine + 5-Phospho-alpha-D-ribose 1-diphosphate (R00190, EC 2.4.2.7). Catalysed by adenine phosphoribosyltransferase: aprT (Bdt_0803).
Adenine => Hypoxanthine. Adenine + H2O <=> Hypoxanthine + Ammonia (R01244, EC 3.5.4.2). Catalysed by adenine deaminase: yicP (Bdt_2551).
Hypoxanthine => IMP. IMP + Diphosphate <=> Hypoxanthine + 5-Phospho-alpha-D-ribose 1-diphosphate (R01132, EC 2.4.2.8). Catalysed by hypoxanthine phosphoribosyltransferase: hprT (Bdt_0114), hpt (Bdt_3147).
dGMP => Deoxyguanosine. dGMP + H2O <=> Deoxyguanosine + Orthophosphate (R01968, EC 3.1.3.89). Catalysed by 5'-nucleotidase: Bdt_2699.
Deoxyguanosine <=> Guanine. Deoxyguanosine + Orthophosphate <=> Guanine + 2-Deoxy-D-ribose 1-phosphate (R01969, EC 2.4.2.1). Catalysed by purine-nucleoside phosphorylase: pnp.
Guanine => GMP. GMP + Diphosphate <=> Guanine + 5-Phospho-alpha-D-ribose 1-diphosphate (R01229, EC 2.4.2.8). Catalysed by hypoxanthine phosphoribosyltransferase: hprT, hpt.
dGMP <=> dGDP. ATP + dGMP <=> ADP + dGDP (R02090, EC 2.7.4.8). Catalysed by guanylate kinase: gmk.
Uracil => UMP. UMP + Diphosphate <=> Uracil + 5-Phospho-alpha-D-ribose 1-diphosphate (R00966, EC 2.4.2.9). Catalysed by uracil phosphoribosyltransferase: upp (Bdt_1523), Bdt_3146.
Uridine => UMP. ATP + Uridine <=> ADP + UMP (R00964, EC 2.7.1.48). Catalysed by uridine kinase: udk (Bdt_1522), udk (Bdt_2559).
Uridine => UMP. GTP + Uridine <=> GDP + UMP (R00968, EC 2.7.1.48). Catalysed by uridine kinase: udk.
Uridine <=> Uracil. Uridine + Orthophosphate <=> Uracil + alpha-D-Ribose 1-phosphate (R01876, EC 2.4.2.2). Catalysed by pyrimidine-nucleoside phosphorylase: pdp (Bdt_3724).
Cytidine => CMP. ATP + Cytidine <=> ADP + CMP (R00513, EC 2.7.1.48). Catalysed by uridine kinase: udk.
CMP <=> CDP. ATP + CMP <=> ADP + CDP (R00512, EC 2.7.4.25). Catalysed by CMP/dCMP kinase: cmk (Bdt_1003).
Cytidine => CMP. GTP + Cytidine <=> GDP + CMP (R00517, EC 2.7.1.48). Catalysed by uridine kinase: udk.
Cytidine => Uridine. Cytidine + H2O <=> Uridine + Ammonia (R01878, EC 3.5.4.5). Catalysed by cytidine deaminase: cdd (Bdt_2392).
Cytidine <=> Cytosine. Cytidine + Orthophosphate <=> Cytosine + alpha-D-Ribose 1-phosphate (R02296, EC 2.4.2.2). Catalysed by pyrimidine-nucleoside phosphorylase: pdp.
dUMP => dUDP. ATP + dUMP <=> ADP + dUDP (R02098, EC 2.7.4.9). Catalysed by dTMP kinase: tmk.
dUMP => Deoxyuridine. dUMP + H2O <=> Deoxyuridine + Orthophosphate (R02102, EC 3.1.3.89). Catalysed by 5'-nucleotidase: Bdt_2699.
Deoxyuridine => dUMP. ATP + Deoxyuridine <=> ADP + dUMP (R02099, EC 2.7.1.21). Catalysed by thymidine kinase: Bdt_3337.
dCMP => Deoxycytidine. dCMP + H2O <=> Deoxycytidine + Orthophosphate (R01664, EC 3.1.3.89). Catalysed by 5'-nucleotidase: Bdt_2699.
dCMP <=> dCDP. ATP + dCMP <=> ADP + dCDP (R01665, EC 2.7.4.25). Catalysed by CMP/dCMP kinase: cmk.
Deoxycytidine => Deoxyuridine. Deoxycytidine + H2O <=> Deoxyuridine + Ammonia (R02485, EC 3.5.4.5). Catalysed by cytidine deaminase: cdd.
dCTP => dUTP. dCTP + H2O <=> dUTP + Ammonia (R02325, EC 3.5.4.13). Catalysed by dCTP deaminase: dcd (Bdt_2362).
dTMP => Thymidine. dTMP + H2O <=> Thymidine + Orthophosphate (R01569, EC 3.1.3.89). Catalysed by 5'-nucleotidase: Bdt_2699.
Thymidine => dTMP. ATP + Thymidine <=> ADP + dTMP (R01567, EC 2.7.1.21). Catalysed by thymidine kinase: Bdt_3337.
Thymidine <=> Thymine. Thymidine + Orthophosphate <=> Thymine + 2-Deoxy-D-ribose 1-phosphate (R01570, EC 2.4.2.2). Catalysed by pyrimidine-nucleoside phosphorylase: pdp.
dTTP => dTMP. dTTP + H2O <=> dTMP + Diphosphate (R11323, EC 3.6.1.9, 3.6.1.-). Catalysed by nucleoside triphosphate diphosphatase: Bdt_1476; nucleoside triphosphate pyrophosphatase: maf (Bdt_0459).
Adenosine <=> Adenine. Adenosine + Orthophosphate <=> Adenine + alpha-D-Ribose 1-phosphate (R01561, EC 2.4.2.1). Catalysed by purine-nucleoside phosphorylase: pnp; purine-nucleoside/S-methyl-5'-thioadenosine phosphorylase / adenosine deaminase: Bdt_3670.
Xanthine => Xanthosine 5'-phosphate. Xanthosine 5'-phosphate + Diphosphate <=> Xanthine + 5-Phospho-alpha-D-ribose 1-diphosphate (R02142, EC 2.4.2.8). Catalysed by hypoxanthine phosphoribosyltransferase: hprT, hpt.
Xanthosine <=> Xanthine. Xanthosine + Orthophosphate <=> Xanthine + alpha-D-Ribose 1-phosphate (R02297, EC 2.4.2.1). Catalysed by purine-nucleoside phosphorylase: pnp.
ATP => AMP. ATP + H2O <=> AMP + Diphosphate (R00087, EC 3.6.1.9). Catalysed by nucleoside triphosphate diphosphatase: Bdt_1476.
ATP => dATP. ATP + Formate <=> dATP + CO2 + H2O (R11634, EC 1.1.98.6). Catalysed by ribonucleoside-triphosphate reductase (formate): Bdt_2517.
GTP => GMP. GTP + H2O <=> GMP + Diphosphate (R00426, EC 3.6.1.9). Catalysed by nucleoside triphosphate diphosphatase: Bdt_1476.
GTP => dGTP. GTP + Formate <=> dGTP + CO2 + H2O (R11633, EC 1.1.98.6). Catalysed by ribonucleoside-triphosphate reductase (formate): Bdt_2517.
UTP => UMP. UTP + H2O <=> UMP + Diphosphate (R00662, EC 3.6.1.9, 3.6.1.-). Catalysed by nucleoside triphosphate diphosphatase: Bdt_1476; nucleoside triphosphate pyrophosphatase: maf.
UTP => dUTP. UTP + Formate <=> dUTP + CO2 + H2O (R11635, EC 1.1.98.6). Catalysed by ribonucleoside-triphosphate reductase (formate): Bdt_2517.
CTP => CMP. CTP + H2O <=> CMP + Diphosphate (R00515, EC 3.6.1.9, 3.6.1.-). Catalysed by nucleoside triphosphate diphosphatase: Bdt_1476; nucleoside triphosphate pyrophosphatase: maf.
CTP => dCTP. CTP + Formate <=> dCTP + CO2 + H2O (R11636, EC 1.1.98.6). Catalysed by ribonucleoside-triphosphate reductase (formate): Bdt_2517.
XTP => Xanthosine 5'-phosphate. XTP + H2O <=> Xanthosine 5'-phosphate + Diphosphate (R02720, EC 3.6.1.66). Catalysed by XTP/dITP diphosphohydrolase: Bdt_2621.
dIDP <=> dITP. ATP + dIDP <=> ADP + dITP (R03530, EC 2.7.4.6). Catalysed by nucleoside-diphosphate kinase: ndk.
dITP => 2'-Deoxyinosine 5'-phosphate. dITP + H2O <=> 2'-Deoxyinosine 5'-phosphate + Diphosphate (R03531, EC 3.6.1.66). Catalysed by XTP/dITP diphosphohydrolase: Bdt_2621.
2'-Deoxyinosine 5'-phosphate => Deoxyinosine. 2'-Deoxyinosine 5'-phosphate + H2O <=> Deoxyinosine + Orthophosphate (R12958, EC 3.1.3.89). Catalysed by 5'-nucleotidase: Bdt_2699.
Deoxyinosine <=> Hypoxanthine. Deoxyinosine + Orthophosphate <=> Hypoxanthine + 2-Deoxy-D-ribose 1-phosphate (R02748, EC 2.4.2.1). Catalysed by purine-nucleoside phosphorylase: pnp.
IDP <=> ITP. ATP + IDP <=> ADP + ITP (R00722, EC 2.7.4.6). Catalysed by nucleoside-diphosphate kinase: ndk.
dAMP <=> dADP. ATP + dAMP <=> ADP + dADP (R01547, EC 2.7.4.3). Catalysed by adenylate kinase: adk.
dAMP => Deoxyadenosine. dAMP + H2O <=> Deoxyadenosine + Orthophosphate (R02088, EC 3.1.3.89). Catalysed by 5'-nucleotidase: Bdt_2699.
Deoxyadenosine => Deoxyinosine. Deoxyadenosine + H2O <=> Deoxyinosine + Ammonia (R02556, EC 3.5.4.4). Catalysed by adenosine deaminase: add.
Deoxyadenosine <=> Adenine. Deoxyadenosine + Orthophosphate <=> Adenine + 2-Deoxy-D-ribose 1-phosphate (R02557, EC 2.4.2.1). Catalysed by purine-nucleoside phosphorylase: pnp.

Modules complete in this genome
Adenine ribonucleotide biosynthesis, IMP => ADP,ATP (M00049)
Guanine ribonucleotide biosynthesis, IMP => GDP,GTP (M00050)
Pyrimidine ribonucleotide biosynthesis, UMP => UDP/UTP,CDP/CTP (M00052)
Deoxyribonucleotide biosynthesis, ADP/GDP/CDP/UDP => dATP/dGTP/dCTP/dUTP (M00053)
Pyrimidine deoxyribonucleotide biosynthesis, UDP => dTTP (M00938)
